One subsystem of AGORA2 Vibrio cholerae O1 biovar El Tor str N16961, a genome-scale metabolic model of Vibrio cholerae O1 biovar El Tor str N16961, version 2.01: 280 reactions (part 1 of 2).

1. 1,5-Diaminopentane diffusion extracellular to periplasm
   1,5-Diaminopentane [extracellular space] ⇌ 1,5-Diaminopentane [periplasm]

2. Lysine/Cadaverine antiporter, periplasmatic
   1,5-Diaminopentane [cytosol] + H+ [periplasm] + L-lysine [periplasm] ⇌ 1,5-Diaminopentane [periplasm] + H+ [cytosol] + L-lysine [cytosol]

3. L-lysine transport out via proton antiport reversible, periplasmatic
   H+ [periplasm] + L-lysine [cytosol] ⇌ H+ [cytosol] + L-lysine [periplasm]

4. L-lysine diffusion extracellular to periplasm
   L-lysine [extracellular space] ⇌ L-lysine [periplasm]

5. L-lysine transport via ABC system, periplasmatic, EC 3.6.3.21
   ATP [cytosol] + H2O [cytosol] + L-lysine [periplasm] → ADP [cytosol] + H+ [cytosol] + L-lysine [cytosol] + phosphate [cytosol]

6. meso-2,6-Diaminoheptanedioate diffusion extracellular to periplasm
   meso-2,6-Diaminoheptanedioate [extracellular space] ⇌ meso-2,6-Diaminoheptanedioate [periplasm]

7. meso-2,6-Diaminoheptanedioate transport via proton symport, reversible, periplasmatic
   meso-2,6-Diaminoheptanedioate [periplasm] + H+ [periplasm] ⇌ meso-2,6-Diaminoheptanedioate [cytosol] + H+ [cytosol]

8. 2-Hydroxyphenylacetate diffusion extracellular to periplasm
   2-Hydroxyphenylacetate [extracellular space] ⇌ 2-Hydroxyphenylacetate [periplasm]

9. 2-Hydroxyphenylacetate transport in via proton symport reversible, periplasmatic
   2-Hydroxyphenylacetate [periplasm] + H+ [periplasm] ⇌ 2-Hydroxyphenylacetate [cytosol] + H+ [cytosol]

10. acetaldehyde diffusion extracellular to periplasm
   Acetaldehyde [extracellular space] ⇌ Acetaldehyde [periplasm]

11. Acetaldehyde Reversible Transport, periplasmatic
   Acetaldehyde [periplasm] ⇌ Acetaldehyde [cytosol]

12. N-acetyl-D-galactosamine diffusion extracellular to periplasm
   N-acetyl-D-galactosamine [extracellular space] ⇌ N-acetyl-D-galactosamine [periplasm]

13. N-acetylgalactosamine reversible transport via proton symport, periplasmatic
   N-acetyl-D-galactosamine [periplasm] + H+ [periplasm] ⇌ N-acetyl-D-galactosamine [cytosol] + H+ [cytosol]

14. N-acetyl-D-glucosamine diffusion extracellular to periplasm
   N-acetyl-D-glucosamine [extracellular space] ⇌ N-acetyl-D-glucosamine [periplasm]

15. N-acetylglucosamine transport via proton symport irreversible, periplasmatic
   N-acetyl-D-glucosamine [periplasm] + H+ [periplasm] → N-acetyl-D-glucosamine [cytosol] + H+ [cytosol]

16. N-Acetyl-D-glucosamine transport via PEP:Pyr PTS, periplasmatic
   N-acetyl-D-glucosamine [periplasm] + Phosphoenolpyruvate [cytosol] → N-acetyl-D-glucosamine 6-phosphate(2-) [cytosol] + Pyruvate [cytosol]

17. Transport of Pyruvate Reversible via Proton Symport, periplasmatic
   H+ [periplasm] + Pyruvate [periplasm] ⇌ H+ [cytosol] + Pyruvate [cytosol]

18. N-acetylneuraminate diffusion extracellular to periplasm
   N-acetylneuraminate [extracellular space] ⇌ N-acetylneuraminate [periplasm]

19. N-acetylneuraminic acid uptake via ABC transporter, periplasmatic
   N-acetylneuraminate [periplasm] + ATP [cytosol] + H2O [cytosol] → N-acetylneuraminate [cytosol] + ADP [cytosol] + H+ [cytosol] + phosphate [cytosol]

20. (R)-Acetoin diffusion extracellular to periplasm
   (R)-Acetoin [extracellular space] ⇌ (R)-Acetoin [periplasm]

21. R acetoin diffusion, periplasmatic
   (R)-Acetoin [periplasm] ⇌ (R)-Acetoin [cytosol]

22. acetate diffusion extracellular to periplasm
   Acetate [extracellular space] ⇌ Acetate [periplasm]

23. acetate transporter, periplasmatic
   Acetate [periplasm] ⇌ Acetate [cytosol]

24. Adenosylcobalamin diffusion extracellular to periplasm
   Adenosylcobalamin [extracellular space] ⇌ Adenosylcobalamin [periplasm]

25. Adenosylcobalamin transport via ABC system, periplasmatic
   Adenosylcobalamin [periplasm] + ATP [cytosol] + H2O [cytosol] → Adenosylcobalamin [cytosol] + ADP [cytosol] + H+ [cytosol] + phosphate [cytosol]

26. 2-Oxoglutarate diffusion extracellular to periplasm
   2-Oxoglutarate [extracellular space] ⇌ 2-Oxoglutarate [periplasm]

27. 2-oxoglutarate reversible transport via symport, periplasmatic
   2-Oxoglutarate [periplasm] + H+ [periplasm] ⇌ 2-Oxoglutarate [cytosol] + H+ [cytosol]

28. L-alanyl-L-aspartate diffusion extracellular to periplasm
   L-alanyl-L-aspartate [extracellular space] ⇌ L-alanyl-L-aspartate [periplasm]

29. L-alanyl-L-aspartate transport via ABC system, periplasmatic
   L-alanyl-L-aspartate [periplasm] + ATP [cytosol] + H2O [cytosol] → ADP [cytosol] + L-alanyl-L-aspartate [cytosol] + H+ [cytosol] + phosphate [cytosol]

30. L-alanyl-L-glutamine diffusion extracellular to periplasm
   L-alanyl-L-glutamine [extracellular space] ⇌ L-alanyl-L-glutamine [periplasm]

31. L-alanyl-L-glutamine transport via ABC system, periplasmatic
   L-alanyl-L-glutamine [periplasm] + ATP [cytosol] + H2O [cytosol] → ADP [cytosol] + L-alanyl-L-glutamine [cytosol] + H+ [cytosol] + phosphate [cytosol]

32. L-alanyl-L-glutamate diffusion extracellular to periplasm
   L-alanyl-L-glutamate [extracellular space] ⇌ L-alanyl-L-glutamate [periplasm]

33. L-alanyl-L-glutamate transport via ABC system, periplasmatic
   L-alanyl-L-glutamate [periplasm] + ATP [cytosol] + H2O [cytosol] → ADP [cytosol] + L-alanyl-L-glutamate [cytosol] + H+ [cytosol] + phosphate [cytosol]

34. L-alanylglycine diffusion extracellular to periplasm
   L-alanylglycine [extracellular space] ⇌ L-alanylglycine [periplasm]

35. L-alanylglycine transport via ABC system, periplasmatic
   L-alanylglycine [periplasm] + ATP [cytosol] + H2O [cytosol] → ADP [cytosol] + L-alanylglycine [cytosol] + H+ [cytosol] + phosphate [cytosol]

36. L-alanyl-L-histidine diffusion extracellular to periplasm
   L-alanyl-L-histidine [extracellular space] ⇌ L-alanyl-L-histidine [periplasm]

37. L-alanyl-L-histidine transport via ABC system, periplasmatic
   L-alanyl-L-histidine [periplasm] + ATP [cytosol] + H2O [cytosol] → ADP [cytosol] + L-alanyl-L-histidine [cytosol] + H+ [cytosol] + phosphate [cytosol]

38. L-alanyl-L-leucine diffusion extracellular to periplasm
   L-alanyl-L-leucine [extracellular space] ⇌ L-alanyl-L-leucine [periplasm]

39. L-alanyl-L-leucine transport via ABC system, periplasmatic
   L-alanyl-L-leucine [periplasm] + ATP [cytosol] + H2O [cytosol] → ADP [cytosol] + L-alanyl-L-leucine [cytosol] + H+ [cytosol] + phosphate [cytosol]

40. L-alanyl-L-threonine diffusion extracellular to periplasm
   L-alanyl-L-threonine [extracellular space] ⇌ L-alanyl-L-threonine [periplasm]

41. L-alanyl-L-threonine transport via ABC system, periplasmatic
   L-alanyl-L-threonine [periplasm] + ATP [cytosol] + H2O [cytosol] → ADP [cytosol] + L-alanyl-L-threonine [cytosol] + H+ [cytosol] + phosphate [cytosol]

42. Arbutin diffusion extracellular to periplasm
   Arbutin [extracellular space] ⇌ Arbutin [periplasm]

43. arbutin transport via PEP:Pyr PTS, periplasmatic
   Arbutin [periplasm] + Phosphoenolpyruvate [cytosol] → Arbutin 6-phosphate [cytosol] + Pyruvate [cytosol]

44. L-arginine diffusion extracellular to periplasm
   L-arginine [extracellular space] ⇌ L-arginine [periplasm]

45. L-arginine transport via ABC system, periplasmatic, EC 3.6.3.21
   L-arginine [periplasm] + ATP [cytosol] + H2O [cytosol] → ADP [cytosol] + L-arginine [cytosol] + H+ [cytosol] + phosphate [cytosol]

46. Y+Lat2 Utilized Transport, periplasmatic
   L-arginine [periplasm] + Ornithine [cytosol] ⇌ L-arginine [cytosol] + Ornithine [periplasm]

47. ornithine transport via ABC system, periplasmatic, EC 3.6.3.21
   ATP [cytosol] + H2O [cytosol] + Ornithine [periplasm] → ADP [cytosol] + H+ [cytosol] + Ornithine [cytosol] + phosphate [cytosol]

48. putrescine/ornithine antiporter, periplasmatic
   Ornithine [cytosol] + Putrescine [periplasm] ⇌ Ornithine [periplasm] + Putrescine [cytosol]

49. Ornithine diffusion extracellular to periplasm
   Ornithine [extracellular space] ⇌ Ornithine [periplasm]

50. putrescine excretion (cytosol to extracellular), periplasmatic
   Putrescine [cytosol] → Putrescine [periplasm]

51. Putrescine-ABC transport, periplasmatic, EC 3.6.3.31
   ATP [cytosol] + H2O [cytosol] + Putrescine [periplasm] → ADP [cytosol] + H+ [cytosol] + phosphate [cytosol] + Putrescine [cytosol]

52. putrescine transport in via proton symport, periplasmatic
   H+ [periplasm] + Putrescine [periplasm] → H+ [cytosol] + Putrescine [cytosol]

53. Putrescine diffusion extracellular to periplasm
   Putrescine [extracellular space] ⇌ Putrescine [periplasm]

54. calcium(2+) diffusion extracellular to periplasm, EC 3.6.3.8
   calcium(2+) [extracellular space] ⇌ calcium(2+) [periplasm]

55. Calcium transport via proton antiport, irreversible, periplasmatic
   calcium(2+) [periplasm] + H+ [cytosol] → calcium(2+) [cytosol] + H+ [periplasm]

56. Cob(I)alamin diffusion extracellular to periplasm
   Cob(I)alamin [extracellular space] ⇌ Cob(I)alamin [periplasm]

57. Cob(1)alamin transport via ABC system, periplasmatic, EC 3.6.3.33
   ATP [cytosol] + Cob(I)alamin [periplasm] + H2O [cytosol] → ADP [cytosol] + Cob(I)alamin [cytosol] + H+ [cytosol] + phosphate [cytosol]

58. Cob(II)alamin diffusion extracellular to periplasm
   Cob(II)alamin [extracellular space] ⇌ Cob(II)alamin [periplasm]

59. Cob(II)alamin transport via ABC system, periplasmatic
   ATP [cytosol] + Cob(II)alamin [periplasm] + H2O [cytosol] → ADP [cytosol] + Cob(II)alamin [cytosol] + H+ [cytosol] + phosphate [cytosol]

60. cadmium transport out via ABC system, periplasmatic
   ATP [cytosol] + Cadmium [cytosol] + H2O [cytosol] → ADP [cytosol] + Cadmium [periplasm] + H+ [cytosol] + phosphate [cytosol]

61. Cadmium diffusion extracellular to periplasm
   Cadmium [extracellular space] ⇌ Cadmium [periplasm]

62. cellobiose diffusion extracellular to periplasm
   cellobiose [extracellular space] ⇌ cellobiose [periplasm]

63. cellobiose transport via PEPPyr PTS, periplasmatic
   cellobiose [periplasm] + Phosphoenolpyruvate [cytosol] → 6-Phospho-beta-D-glucosyl-(1,4)-D-glucose [cytosol] + Pyruvate [cytosol]

64. L-cysteinylglycine diffusion extracellular to periplasm
   L-cysteinylglycine [extracellular space] ⇌ L-cysteinylglycine [periplasm]

65. L-cysteinylglycine transport via ABC system, periplasmatic
   ATP [cytosol] + L-cysteinylglycine [periplasm] + H2O [cytosol] → ADP [cytosol] + L-cysteinylglycine [cytosol] + H+ [cytosol] + phosphate [cytosol]

66. Chitin diffusion extracellular to periplasm
   Chitin [extracellular space] ⇌ Chitin [periplasm]

67. Choline diffusion extracellular to periplasm
   Choline [extracellular space] ⇌ Choline [periplasm]

68. choline transport via proton symport, reversible, periplasmatic
   Choline [periplasm] + H+ [periplasm] ⇌ Choline [cytosol] + H+ [cytosol]

69. Chloride diffusion extracellular to periplasm
   Chloride [extracellular space] ⇌ Chloride [periplasm]

70. Major Facilitator(MFS) TCDB:2.A.1.14.6, periplasmatic
   Chloride [periplasm] ⇌ Chloride [cytosol]

71. carbon dioxide diffusion extracellular to periplasm
   CO2 [extracellular space] ⇌ CO2 [periplasm]

72. CO2 Transporter via Diffusion, periplasmatic
   CO2 [periplasm] ⇌ CO2 [cytosol]

73. Co2+ diffusion extracellular to periplasm
   Co2+ [extracellular space] ⇌ Co2+ [periplasm]

74. cobalt transport in/out via permease (no H+), periplasmatic
   Co2+ [cytosol] ⇌ Co2+ [periplasm]

75. Core 2 diffusion extracellular to periplasm
   Core 2 [extracellular space] ⇌ Core 2 [periplasm]

76. Core 3 diffusion extracellular to periplasm
   Core 3 [extracellular space] ⇌ Core 3 [periplasm]

77. Core 4 diffusion extracellular to periplasm
   Core 4 [extracellular space] ⇌ Core 4 [periplasm]

78. Core 5 diffusion extracellular to periplasm
   Core 5 [extracellular space] ⇌ Core 5 [periplasm]

79. Core 6 diffusion extracellular to periplasm
   Core 6 [extracellular space] ⇌ Core 6 [periplasm]

80. Core 7 diffusion extracellular to periplasm
   Core 7 [extracellular space] ⇌ Core 7 [periplasm]

81. Core 8 diffusion extracellular to periplasm
   Core 8 [extracellular space] ⇌ Core 8 [periplasm]

82. Cu2+ diffusion extracellular to periplasm
   Cu2+ [extracellular space] ⇌ Cu2+ [periplasm]

83. Copper transport via ABC system, periplasmatic
   ATP [cytosol] + Cu2+ [periplasm] + H2O [cytosol] → ADP [cytosol] + Cu2+ [cytosol] + H+ [cytosol] + phosphate [cytosol]

84. Copper export via ATPase, periplasmatic
   ATP [cytosol] + Cu2+ [cytosol] + H2O [cytosol] → ADP [cytosol] + Cu2+ [periplasm] + H+ [cytosol] + phosphate [cytosol]

85. Gemcitabine diffusion extracellular to periplasm
   Gemcitabine [extracellular space] ⇌ Gemcitabine [periplasm]

86. Cytidine Deaminase (Gemcitabine), periplasmatic
   Gemcitabine + H2O + H+ → 2,2-Difluorodeoxyuridine + Ammonium  (periplasm)

87. 2,2-Difluorodeoxyuridine diffusion extracellular to periplasm
   2,2-Difluorodeoxyuridine [extracellular space] ⇌ 2,2-Difluorodeoxyuridine [periplasm]

88. 2-deoxy-D-ribose diffusion extracellular to periplasm
   2-deoxy-D-ribose [extracellular space] ⇌ 2-deoxy-D-ribose [periplasm]

89. Deoxyribose transport via ABC system, periplasmatic
   ATP [cytosol] + 2-deoxy-D-ribose [periplasm] + H2O [cytosol] → ADP [cytosol] + 2-deoxy-D-ribose [cytosol] + H+ [cytosol] + phosphate [cytosol]

90. disialyl-T antigen diffusion extracellular to periplasm
   disialyl-T antigen [extracellular space] ⇌ disialyl-T antigen [periplasm]

91. ethanol diffusion extracellular to periplasm
   Ethanol [extracellular space] ⇌ Ethanol [periplasm]

92. ethanol reversible transport via proton symport, periplasmatic
   Ethanol [periplasm] + H+ [periplasm] ⇌ Ethanol [cytosol] + H+ [cytosol]

93. F1alpha diffusion extracellular to periplasm
   F1alpha [extracellular space] ⇌ F1alpha [periplasm]

94. Fe2+ diffusion extracellular to periplasm
   Fe2+ [extracellular space] ⇌ Fe2+ [periplasm]

95. iron (II) transport via ABC system, periplasmatic
   ATP [cytosol] + Fe2+ [periplasm] + H2O [cytosol] → ADP [cytosol] + Fe2+ [cytosol] + H+ [cytosol] + phosphate [cytosol]

96. Fe3+ diffusion extracellular to periplasm
   Fe3+ [extracellular space] ⇌ Fe3+ [periplasm]

97. iron (III) transport via ABC system, periplasmatic, EC 3.6.3.30
   ATP [cytosol] + Fe3+ [periplasm] + H2O [cytosol] → ADP [cytosol] + Fe3+ [cytosol] + H+ [cytosol] + phosphate [cytosol]

98. Folate diffusion extracellular to periplasm
   Folate [extracellular space] ⇌ Folate [periplasm]

99. FOLt, periplasmatic
   Folate [periplasm] + H+ [periplasm] ⇌ Folate [cytosol] + H+ [cytosol]

100. Formate diffusion extracellular to periplasm
   Formate [extracellular space] ⇌ Formate [periplasm]

101. formate transport in via proton symport, periplasmatic
   Formate [periplasm] + H+ [periplasm] ⇌ Formate [cytosol] + H+ [cytosol]

102. D-Fructose diffusion extracellular to periplasm
   D-Fructose [extracellular space] ⇌ D-Fructose [periplasm]

103. D-fructose transport via PEP:Pyr PTS, periplasmatic
   D-Fructose [periplasm] + Phosphoenolpyruvate [cytosol] → D-Fructose 1-phosphate [cytosol] + Pyruvate [cytosol]

104. Fumarate diffusion extracellular to periplasm
   Fumarate [extracellular space] ⇌ Fumarate [periplasm]

105. fumarate reversible transport via symport, periplasmatic
   Fumarate [periplasm] + H+ [periplasm] ⇌ Fumarate [cytosol] + H+ [cytosol]

106. galactitol diffusion extracellular to periplasm
   galactitol [extracellular space] ⇌ galactitol [periplasm]

107. Galactitol transport via PEP:Pyr PTS, periplasmatic
   galactitol [periplasm] + Phosphoenolpyruvate [cytosol] → Galactitol 1-phosphate [cytosol] + Pyruvate [cytosol]

108. D-Galactose diffusion extracellular to periplasm
   D-Galactose [extracellular space] ⇌ D-Galactose [periplasm]

109. D-galactose transport via ABC system, periplasmatic, EC 3.6.3.17
   ATP [cytosol] + D-Galactose [periplasm] + H2O [cytosol] → ADP [cytosol] + D-Galactose [cytosol] + H+ [cytosol] + phosphate [cytosol]

110. D-Glucosamine diffusion extracellular to periplasm
   D-Glucosamine [extracellular space] ⇌ D-Glucosamine [periplasm]

111. D-glucosamine transport via PEP:Pyr PTS, periplasmatic
   D-Glucosamine [periplasm] + Phosphoenolpyruvate [cytosol] → D-Glucosamine 6-phosphate [cytosol] + Pyruvate [cytosol]

112. D-gluconate diffusion extracellular to periplasm
   D-gluconate [extracellular space] ⇌ D-gluconate [periplasm]

113. D-gluconate transport via proton symport, reversible, periplasmatic
   D-gluconate [periplasm] + H+ [periplasm] ⇌ D-gluconate [cytosol] + H+ [cytosol]

114. D-glucose diffusion extracellular to periplasm
   D-glucose [extracellular space] ⇌ D-glucose [periplasm]

115. D-glucose transport via ABC system, periplasmatic, EC 3.6.3.17
   ATP [cytosol] + D-glucose [periplasm] + H2O [cytosol] → ADP [cytosol] + D-glucose [cytosol] + H+ [cytosol] + phosphate [cytosol]

116. D-glucose transport via PEP:Pyr PTS, periplasmatic
   D-glucose [periplasm] + Phosphoenolpyruvate [cytosol] → D-Glucose 6-phosphate [cytosol] + Pyruvate [cytosol]

117. L-glutamate diffusion extracellular to periplasm
   L-glutamate [extracellular space] ⇌ L-glutamate [periplasm]

118. L-glutamate transport via proton symport, reversible, periplasmatic
   L-glutamate [periplasm] + H+ [periplasm] ⇌ L-glutamate [cytosol] + H+ [cytosol]

119. Major Facilitator (Mfs) Tcdb:2.A.18.6.3, periplasmatic
   L-glutamate [periplasm] + Sodium [periplasm] → L-glutamate [cytosol] + Sodium [cytosol]

120. Glycyl-L-asparagine diffusion extracellular to periplasm
   Glycyl-L-asparagine [extracellular space] ⇌ Glycyl-L-asparagine [periplasm]

121. Glycyl-L-asparagine transport via ABC system, periplasmatic
   ATP [cytosol] + Glycyl-L-asparagine [periplasm] + H2O [cytosol] → ADP [cytosol] + Glycyl-L-asparagine [cytosol] + H+ [cytosol] + phosphate [cytosol]

122. Glycyl-L-aspartate diffusion extracellular to periplasm
   Glycyl-L-aspartate [extracellular space] ⇌ Glycyl-L-aspartate [periplasm]

123. Glycyl-L-aspartate transport via ABC system, periplasmatic
   ATP [cytosol] + Glycyl-L-aspartate [periplasm] + H2O [cytosol] → ADP [cytosol] + Glycyl-L-aspartate [cytosol] + H+ [cytosol] + phosphate [cytosol]

124. Glycerol 3-phosphate diffusion extracellular to periplasm
   Glycerol 3-phosphate [extracellular space] ⇌ Glycerol 3-phosphate [periplasm]

125. sn-Glycerol 3-phosphate transport via ABC system, periplasmatic, EC 3.6.3.20
   ATP [cytosol] + Glycerol 3-phosphate [periplasm] + H2O [cytosol] → ADP [cytosol] + Glycerol 3-phosphate [cytosol] + H+ [cytosol] + phosphate [cytosol]

126. glycerol-3-phosphate transport in via proton symport irreversible, periplasmatic
   Glycerol 3-phosphate [periplasm] + H+ [periplasm] → Glycerol 3-phosphate [cytosol] + H+ [cytosol]

127. Gly-Cys diffusion extracellular to periplasm
   Gly-Cys [extracellular space] ⇌ Gly-Cys [periplasm]

128. Gly-Cys ABC transporter, periplasmatic
   ATP [cytosol] + Gly-Cys [periplasm] + H2O [cytosol] → ADP [cytosol] + Gly-Cys [cytosol] + H+ [cytosol] + phosphate [cytosol]

129. Glycyl-L-glutamine diffusion extracellular to periplasm
   Glycyl-L-glutamine [extracellular space] ⇌ Glycyl-L-glutamine [periplasm]

130. Glycyl-L-glutamine transport via ABC system, periplasmatic
   ATP [cytosol] + Glycyl-L-glutamine [periplasm] + H2O [cytosol] → ADP [cytosol] + Glycyl-L-glutamine [cytosol] + H+ [cytosol] + phosphate [cytosol]

131. Glycyl-L-glutamate diffusion extracellular to periplasm
   Glycyl-L-glutamate [extracellular space] ⇌ Glycyl-L-glutamate [periplasm]

132. Glycyl-L-glutamate transport via ABC system, periplasmatic
   ATP [cytosol] + Glycyl-L-glutamate [periplasm] + H2O [cytosol] → ADP [cytosol] + Glycyl-L-glutamate [cytosol] + H+ [cytosol] + phosphate [cytosol]

133. Glycylleucine diffusion extracellular to periplasm
   Glycylleucine [extracellular space] ⇌ Glycylleucine [periplasm]

134. Transport of Glycylleucine by the Apical Pept1 Amino Acid Transporters, periplasmatic
   Glycylleucine [periplasm] + H+ [periplasm] → Glycylleucine [cytosol] + H+ [cytosol]

135. Glycyl-L-methionine diffusion extracellular to periplasm
   Glycyl-L-methionine [extracellular space] ⇌ Glycyl-L-methionine [periplasm]

136. Glycyl-L-methionine transport via ABC system, periplasmatic
   ATP [cytosol] + Glycyl-L-methionine [periplasm] + H2O [cytosol] → ADP [cytosol] + Glycyl-L-methionine [cytosol] + H+ [cytosol] + phosphate [cytosol]

137. Glycylphenylalanine diffusion extracellular to periplasm
   Glycylphenylalanine [extracellular space] ⇌ Glycylphenylalanine [periplasm]

Subsystem: Transport, periplasmatic